KBase model GCF_001553605.1: Fatty Acid Metabolism
Organism: Desulfovibrio fairfieldensis
3 reactions.
The model file names no subsystems; reactions are grouped by the subsystem or pathway that their identifiers have in BiGG, VMH, KEGG or MetaCyc, so a group may be only a fragment of its pathway.

1. Fatty acid oxidation (n-C16:1) (rxn10663_c0)
   7 NADH + PPi + AMP + 8 Acetyl-CoA + 2 H+ + 6 FADH2 → 7 H2O + ATP + 7 NAD + 8 CoA + 6 FAD + hexadecenoate  (cytosol)

2. fatty acid synthase (n-C16:1) (rxn10665_c0)
   3 H2O + 3 NADP + CoA + CO2 + hexadecenoate → 3 NADPH + O2 + 4 H+ + Malonyl-CoA + Myristic acid  (cytosol)

3. stearoyl-CoA desaturase (n-C18:0CoA -> n-C18:1CoA) (rxn09458_c0)
   2 H2O + NADP + Octadecenoyl-CoA → NADPH + O2 + 2 H+ + strcoa  (cytosol)